Pyruvate metabolism in [Arthrobacter] sp. ATCC 21022
Subsystem of KBase model GCF_001542565.1, a genome-scale metabolic model of [Arthrobacter] sp. ATCC 21022. It holds 10 reactions and 15 genes.
The model file names no subsystems; reactions are grouped by the subsystem or pathway that their identifiers have in BiGG, VMH, KEGG or MetaCyc, so a group may be only a fragment of its pathway.

1. (S)-lactaldehyde:NAD+ oxidoreductase (rxn01053_c0), EC 1.2.1.-, 1.2.1.21, 1.2.1.22
   H2O + NAD + L-Lactaldehyde <=> NADH + 2 H+ + L-Lactate  (cytosol)
   Genes: AUT26_RS04785 or AUT26_RS17695

2. (S)-Lactate:ferricytochrome-c 2-oxidoreductase (rxn00145_c0), EC 1.1.2.3
   2 Cytochrome c3+ + L-Lactate <=> Pyruvate + 2 H+ + 2 Cytochrome c2+  (cytosol)
   Genes: AUT26_RS15920

3. ATP:pyruvate,water phosphotransferase (rxn00147_c0), EC 2.7.9.2
   H2O + ATP + Pyruvate => Phosphate + AMP + Phosphoenolpyruvate + 3 H+  (cytosol)
   Genes: AUT26_RS09970 and AUT26_RS09405 and AUT26_RS01760

4. phosphate:oxaloacetate carboxy-lyase (adding phosphate;phosphoenolpyruvate-forming) (rxn00251_c0), EC 4.1.1.31
   Phosphate + Oxaloacetate + H+ <=> H2O + CO2 + Phosphoenolpyruvate  (cytosol)
   Genes: AUT26_RS03340

5. Acetyl phosphate phosphohydrolase (rxn00227_c0), EC 3.6.1.7
   H2O + Acetylphosphate => Phosphate + Acetate + H+  (cytosol)
   Genes: AUT26_RS04995

6. (R)-S-Lactoylglutathione hydrolase (rxn01274_c0), EC 3.1.2.6
   H2O + (R)-S-Lactoylglutathione => GSH + H+ + D-Lactate  (cytosol)
   Genes: AUT26_RS17750 and AUT26_RS15080

7. acetyl-CoA:glyoxylate C-acetyltransferase (thioester-hydrolysing, carboxymethyl-forming) (rxn00330_c0), EC 2.3.3.9, 4.1.3.2
   H2O + Acetyl-CoA + Glyoxalate => CoA + H+ + L-Malate  (cytosol)
   Genes: AUT26_RS16300 and AUT26_RS03110

8. (S)-Malate:(acceptor) oxidoreductase (rxn00935_c0), EC 1.1.5.4
   FAD + H+ + L-Malate <=> Oxaloacetate + FADH2  (cytosol)
   Genes: AUT26_RS12455

9. (S)-malate:NAD+ oxidoreductase (decarboxylating) (rxn00159_c0), EC 1.1.1.38, 1.1.1.39
   NAD + L-Malate => NADH + CO2 + Pyruvate  (cytosol)
   Genes: AUT26_RS18185

10. (S)-Malate:NADP+ oxidoreductase(oxaloacetate-decarboxylating) (rxn00161_c0), EC 1.1.1.40
   NADP + L-Malate => NADPH + CO2 + Pyruvate  (cytosol)
   Genes: AUT26_RS16295